Cardiolipin Biosynthesis CL(20:2(11Z,14Z)/18:4(6Z,9Z,12Z,15Z)/22:5(7Z,10Z,13Z,16Z,19Z)/22:5(7Z,10Z,13Z,16Z,19Z)) (SMP0244062)

Organism: Homo sapiens
Category: Metabolite Pathway / Metabolic

Summary
Cardiolipin (CL) is an important component of the inner mitochondrial membrane where it constitutes about 20% of the total lipid composition. It is essential for the optimal function of numerous enzymes that are involved in mitochondrial energy metabolism (Wikipedia). Cardiolipin biosynthesis occurs mainly in the mitochondria, but there also exists an alternative synthesis route for CDP-diacylglycerol that takes place in the endoplasmic reticulum. This second route may supplement this pathway. All membrane-localized enzymes are coloured dark green in the image. First, dihydroxyacetone phosphate (or glycerone phosphate) from glycolysis is used by the cytosolic enzyme glycerol-3-phosphate dehydrogenase [NAD(+)] to synthesize sn-glycerol 3-phosphate. Second, the mitochondrial outer membrane enzyme glycerol-3-phosphate acyltransferase esterifies an acyl-group to the sn-1 position of sn-glycerol 3-phosphate to form 1-acyl-sn-glycerol 3-phosphate (lysophosphatidic acid or LPA). Third, the enzyme 1-acyl-sn-glycerol-3-phosphate acyltransferase converts LPA into phosphatidic acid (PA or 1,2-diacyl-sn-glycerol 3-phosphate) by esterifying an acyl-group to the sn-2 position of the glycerol backbone. PA is then transferred to the inner mitochondrial membrane to continue cardiolipin synthesis. Fourth, magnesium-dependent phosphatidate cytidylyltransferase catalyzes the conversion of PA into CDP-diacylglycerol. Fifth, CDP-diacylglycerol--glycerol-3-phosphate 3-phosphatidyltransferase synthesizes phosphatidylglycerophosphate (PGP). Sixth, phosphatidylglycerophosphatase and protein-tyrosine phosphatase dephosphorylates PGP to form phosphatidylglycerol (PG). Last, cardiolipin synthase catalyzes the synthesis of cardiolipin by transferring a phosphatidyl group from a second CDP-diacylglycerol to PG. It requires a divalent metal cation cofactor.

Reactions among these elements
1. Dihydroxyacetone phosphate + NADH => Glycerol 3-phosphate + NAD; catalyst: Glycerol-3-phosphate dehydrogenase [NAD(+)], cytoplasmic (GPD1)
2. Eicosadienoyl-CoA + Glycerol 3-phosphate => Coenzyme A + LysoPA(20:2(11Z,14Z)/0:0); catalyst: Glycerol-3-phosphate acyltransferase (GPAM)

Proteins
Glycerol-3-phosphate dehydrogenase [NAD(+)], cytoplasmic (GPD1, P21695); 1-Acyl-sn-glycerol-3-phosphate acyltransferase epsilon (AGPAT5, Q9NUQ2); Phosphatidate cytidylyltransferase 2 (CDS2, O95674); CDP-diacylglycerol--glycerol-3-phosphate 3-phosphatidyltransferase, mitochondrial (PGS1, Q32NB8); Phosphatidylglycerophosphatase and protein-tyrosine phosphatase 1 (PTPMT1, Q8WUK0); Cardiolipin synthase (CRLS1, Q9UJA2); Glycerol-3-phosphate acyltransferase

Genes in the diagram
GPAM

Metabolites
CDP-DG(22:5(7Z,10Z,13Z,16Z,19Z)/22:5(7Z,10Z,13Z,16Z,19Z)); Coenzyme A; Cytidine monophosphate; Cytidine triphosphate; Dihydroxyacetone phosphate; Eicosadienoyl-CoA; Glycerol 3-phosphate; Hydrogen Ion; LysoPA(20:2(11Z,14Z)/0:0); NAD; NADH; PA(20:2(11Z,14Z)/18:4(6Z,9Z,12Z,15Z)); PG(16:0/16:0); Phosphate; Pyrophosphate; Stearidonoyl-CoA; Water

References
PMID 16678169, PMID 21173190, PMID 22409430, PMID 18238778, PMID 24549054, PMID 7772607, PMID 14702039, PMID 17974005